carbon tetrachloride degradation II in an organism or community that the file does not name
Subsystem of GCA_001077535.2 (dienerlab/2026_strain_course), a genome-scale metabolic model of an organism or community that the file does not name. It holds 3 reactions and 3 genes.

1. Formate:NADP+ oxidoreductase, EC 1.17.1.10
   NADP + Formate -> CO2 + NADPH  (cytosol)

2. carbon monoxide dehydrogenase/acetyl-CoA synthase (CODH/ACS), EC 2.3.1.169
   H+ + Acetyl-CoA + H4MPT -> CoA + CO + 5-Methyl-H4MPT  (cytosol)
   Genes: CP011968_1_187 or CP011968_1_767 or CP011968_1_779 Closed in the default model.

3. carbon-monoxide,water:ferredoxin oxidoreductase, EC 1.2.7.4
   H2O + 2 Oxidizedferredoxin + CO <-> 3 H+ + CO2 + 2 Reducedferredoxin  (cytosol)
   Genes: CP011968_1_187 or CP011968_1_767